One subsystem of AGORA2 Klebsiella pneumoniae subsp pneumoniae KPNIH18, a genome-scale metabolic model of Klebsiella pneumoniae subsp pneumoniae KPNIH18, version 2.01: 3 reactions and 7 genes.
Reactions are grouped by the subsystem they have in other AGORA2 strains.

1. 3-Sulfoalanine Carboxy-Lyase, EC 4.1.1.15, 4.1.1.29
   L-cysteate(1-) + proton => Carbon dioxide + Taurine  (cytoplasm)
   Genes: WP_002916576.1

2. L-arginine:taurine amidinotransferase
   L-arginine + Taurine <=> Ornithine + Taurocyamine  (cytoplasm)
   Genes: WP_002913732.1 or WP_002887897.1 or KPNIH18_RS26310 or KPNIH18_RS10115 or KPNIH18_RS21135

3. Hypotaurine:NAD+ Oxidoreductase
   Water + Hypotaurine + Nicotinamide adenine dinucleotide <=> proton + Nicotinamide adenine dinucleotide - reduced + Taurine  (cytoplasm)
   Genes: WP_002921271.1

Genes: WP_002916576.1, WP_002913732.1, WP_002887897.1, KPNIH18_RS26310, KPNIH18_RS10115, KPNIH18_RS21135, WP_002921271.1

Subsystem: Taurine and hypotaurine metabolism